Fatty acid activation in Cellulosimicrobium cellulans JZ5
Subsystem of EMBL GEMs Cellulosimicrobium cellulans JZ5, a genome-scale metabolic model of Cellulosimicrobium cellulans JZ5. It holds 3 reactions and 2 genes.
The model file names no subsystems; reactions are grouped by the subsystem or pathway that their identifiers have in BiGG, VMH, KEGG or MetaCyc, so a group may be only a fragment of its pathway.

1. Fatty acid  CoA ligase  hexadecanoate (FACOAL160), EC 6.2.1.3
   ATP + CoA + Hexadecanoate (n-C16:0) => AMP + Palmitoyl-CoA (n-C16:0CoA) + Diphosphate  (cytosol)
   Genes: WP_069386825.1 or WP_083259687.1

2. Fatty acid  CoA ligase  hexadecenoate (FACOAL161)
   ATP + CoA + Hexadecenoate (n-C16:1) => AMP + Hexadecenoyl-CoA (n-C16:1CoA) + Diphosphate  (cytosol)
   Genes: WP_083259687.1

3. Fatty acid  CoA ligase  octadecenoate (FACOAL181)
   ATP + CoA + Octadecenoate (n-C18:1) => AMP + Octadecenoyl-CoA (n-C18:1CoA) + Diphosphate  (cytosol)
   Genes: WP_083259687.1

Genes: WP_069386825.1, WP_083259687.1